Transport in Homo sapiens (part 11 of 42)
Subsystem of ecHuman-isozyme (HanhanXioyoge/ECOMAP), a genome-scale metabolic model of Homo sapiens. It holds 8982 reactions and 651 genes.
The model file names no subsystems; reactions are grouped by the subsystem or pathway that their identifiers have in BiGG, VMH, KEGG or MetaCyc, so a group may be only a fragment of its pathway.

2070. (reversible) (MAR06214_REV)
   GSH [extracellular] + HCO3- [extracellular] + noradrenaline [cytosol] → GSH [cytosol] + HCO3- [cytosol] + noradrenaline [extracellular]
   Genes: SLCO1A2 and SLCO1B3

2071. MAR06214
   GSH [cytosol] + HCO3- [cytosol] + noradrenaline [extracellular] → GSH [extracellular] + HCO3- [extracellular] + noradrenaline [cytosol]
   Genes: SLCO1A2 and SLCO1B3

2072. (reversible) (MAR06215_REV)
   GSH [extracellular] + HCO3- [extracellular] + serotonin [cytosol] → GSH [cytosol] + HCO3- [cytosol] + serotonin [extracellular]
   Genes: SLCO1A2 and SLCO1B3

2073. MAR06215
   GSH [cytosol] + HCO3- [cytosol] + serotonin [extracellular] → GSH [extracellular] + HCO3- [extracellular] + serotonin [cytosol]
   Genes: SLCO1A2 and SLCO1B3

2074. (reversible) (MAR06216_REV)
   acetylcholine [cytosol] + GSH [extracellular] + HCO3- [extracellular] → acetylcholine [extracellular] + GSH [cytosol] + HCO3- [cytosol]
   Genes: SLCO1A2 and SLCO1B3

2075. MAR06219
   GSH [cytosol] + HCO3- [cytosol] + LTD4 [extracellular] → GSH [extracellular] + HCO3- [extracellular] + LTD4 [cytosol]
   Genes: SLCO2A1

2076. (reversible) (MAR06219_REV)
   GSH [extracellular] + HCO3- [extracellular] + LTD4 [cytosol] → GSH [cytosol] + HCO3- [cytosol] + LTD4 [extracellular]
   Genes: SLCO2A1

2077. MAR06221
   GSH [cytosol] + HCO3- [cytosol] + leukotriene A4 [extracellular] → GSH [extracellular] + HCO3- [extracellular] + leukotriene A4 [cytosol]
   Genes: SLCO2A1

2078. (reversible) (MAR06221_REV)
   GSH [extracellular] + HCO3- [extracellular] + leukotriene A4 [cytosol] → GSH [cytosol] + HCO3- [cytosol] + leukotriene A4 [extracellular]
   Genes: SLCO2A1

2079. MAR06222
   GSH [cytosol] + HCO3- [cytosol] + leukotriene B4 [extracellular] → GSH [extracellular] + HCO3- [extracellular] + leukotriene B4 [cytosol]
   Genes: SLCO2A1

2080. (reversible) (MAR06222_REV)
   GSH [extracellular] + HCO3- [extracellular] + leukotriene B4 [cytosol] → GSH [cytosol] + HCO3- [cytosol] + leukotriene B4 [extracellular]
   Genes: SLCO2A1

2081. MAR06223
   GSH [cytosol] + HCO3- [cytosol] + leukotriene F4 [extracellular] → GSH [extracellular] + HCO3- [extracellular] + leukotriene F4 [cytosol]
   Genes: SLCO2A1

2082. (reversible) (MAR06223_REV)
   GSH [extracellular] + HCO3- [extracellular] + leukotriene F4 [cytosol] → GSH [cytosol] + HCO3- [cytosol] + leukotriene F4 [extracellular]
   Genes: SLCO2A1

2083. MAR06224
   GSH [cytosol] + HCO3- [cytosol] + prostaglandin A1 [extracellular] → GSH [extracellular] + HCO3- [extracellular] + prostaglandin A1 [cytosol]
   Genes: SLCO2A1

2084. (reversible) (MAR06224_REV)
   GSH [extracellular] + HCO3- [extracellular] + prostaglandin A1 [cytosol] → GSH [cytosol] + HCO3- [cytosol] + prostaglandin A1 [extracellular]
   Genes: SLCO2A1

2085. MAR06225
   GSH [cytosol] + HCO3- [cytosol] + prostaglandin A2 [extracellular] → GSH [extracellular] + HCO3- [extracellular] + prostaglandin A2 [cytosol]
   Genes: SLCO2A1

2086. (reversible) (MAR06225_REV)
   GSH [extracellular] + HCO3- [extracellular] + prostaglandin A2 [cytosol] → GSH [cytosol] + HCO3- [cytosol] + prostaglandin A2 [extracellular]
   Genes: SLCO2A1

2087. MAR06226
   GSH [cytosol] + HCO3- [cytosol] + prostaglandin B1 [extracellular] → GSH [extracellular] + HCO3- [extracellular] + prostaglandin B1 [cytosol]
   Genes: SLCO2A1

2088. (reversible) (MAR06226_REV)
   GSH [extracellular] + HCO3- [extracellular] + prostaglandin B1 [cytosol] → GSH [cytosol] + HCO3- [cytosol] + prostaglandin B1 [extracellular]
   Genes: SLCO2A1

2089. MAR06227
   GSH [cytosol] + HCO3- [cytosol] + prostaglandin B2 [extracellular] → GSH [extracellular] + HCO3- [extracellular] + prostaglandin B2 [cytosol]
   Genes: SLCO2A1

2090. (reversible) (MAR06227_REV)
   GSH [extracellular] + HCO3- [extracellular] + prostaglandin B2 [cytosol] → GSH [cytosol] + HCO3- [cytosol] + prostaglandin B2 [extracellular]
   Genes: SLCO2A1

2091. MAR06228
   GSH [cytosol] + HCO3- [cytosol] + prostaglandin C1 [extracellular] → GSH [extracellular] + HCO3- [extracellular] + prostaglandin C1 [cytosol]
   Genes: SLCO2A1

2092. (reversible) (MAR06228_REV)
   GSH [extracellular] + HCO3- [extracellular] + prostaglandin C1 [cytosol] → GSH [cytosol] + HCO3- [cytosol] + prostaglandin C1 [extracellular]
   Genes: SLCO2A1

2093. MAR06229
   GSH [cytosol] + HCO3- [cytosol] + prostaglandin C2 [extracellular] → GSH [extracellular] + HCO3- [extracellular] + prostaglandin C2 [cytosol]
   Genes: SLCO2A1

2094. (reversible) (MAR06229_REV)
   GSH [extracellular] + HCO3- [extracellular] + prostaglandin C2 [cytosol] → GSH [cytosol] + HCO3- [cytosol] + prostaglandin C2 [extracellular]
   Genes: SLCO2A1

2095. MAR06230
   GSH [cytosol] + HCO3- [cytosol] + prostaglandin D1 [extracellular] → GSH [extracellular] + HCO3- [extracellular] + prostaglandin D1 [cytosol]
   Genes: SLCO2A1

2096. (reversible) (MAR06230_REV)
   GSH [extracellular] + HCO3- [extracellular] + prostaglandin D1 [cytosol] → GSH [cytosol] + HCO3- [cytosol] + prostaglandin D1 [extracellular]
   Genes: SLCO2A1

2097. MAR06231
   GSH [cytosol] + HCO3- [cytosol] + prostaglandin D2 [extracellular] → GSH [extracellular] + HCO3- [extracellular] + prostaglandin D2 [cytosol]
   Genes: SLCO2A1

2098. (reversible) (MAR06231_REV)
   GSH [extracellular] + HCO3- [extracellular] + prostaglandin D2 [cytosol] → GSH [cytosol] + HCO3- [cytosol] + prostaglandin D2 [extracellular]
   Genes: SLCO2A1

2099. MAR06232
   GSH [cytosol] + HCO3- [cytosol] + prostaglandin D3 [extracellular] → GSH [extracellular] + HCO3- [extracellular] + prostaglandin D3 [cytosol]
   Genes: SLCO2A1

2100. (reversible) (MAR06232_REV)
   GSH [extracellular] + HCO3- [extracellular] + prostaglandin D3 [cytosol] → GSH [cytosol] + HCO3- [cytosol] + prostaglandin D3 [extracellular]
   Genes: SLCO2A1

2101. MAR06233
   GSH [cytosol] + HCO3- [cytosol] + prostaglandin E1 [extracellular] → GSH [extracellular] + HCO3- [extracellular] + prostaglandin E1 [cytosol]
   Genes: SLCO2A1

2102. (reversible) (MAR06233_REV)
   GSH [extracellular] + HCO3- [extracellular] + prostaglandin E1 [cytosol] → GSH [cytosol] + HCO3- [cytosol] + prostaglandin E1 [extracellular]
   Genes: SLCO2A1

2103. MAR06234
   GSH [cytosol] + HCO3- [cytosol] + prostaglandin E3 [extracellular] → GSH [extracellular] + HCO3- [extracellular] + prostaglandin E3 [cytosol]
   Genes: SLCO2A1

2104. (reversible) (MAR06234_REV)
   GSH [extracellular] + HCO3- [extracellular] + prostaglandin E3 [cytosol] → GSH [cytosol] + HCO3- [cytosol] + prostaglandin E3 [extracellular]
   Genes: SLCO2A1

2105. MAR06235
   GSH [cytosol] + HCO3- [cytosol] + prostaglandin F1alpha [extracellular] → GSH [extracellular] + HCO3- [extracellular] + prostaglandin F1alpha [cytosol]
   Genes: SLCO2A1

2106. (reversible) (MAR06235_REV)
   GSH [extracellular] + HCO3- [extracellular] + prostaglandin F1alpha [cytosol] → GSH [cytosol] + HCO3- [cytosol] + prostaglandin F1alpha [extracellular]
   Genes: SLCO2A1

2107. MAR06236
   GSH [cytosol] + HCO3- [cytosol] + prostaglandin F2alpha [extracellular] → GSH [extracellular] + HCO3- [extracellular] + prostaglandin F2alpha [cytosol]
   Genes: SLCO2A1

2108. (reversible) (MAR06236_REV)
   GSH [extracellular] + HCO3- [extracellular] + prostaglandin F2alpha [cytosol] → GSH [cytosol] + HCO3- [cytosol] + prostaglandin F2alpha [extracellular]
   Genes: SLCO2A1

2109. MAR06237
   GSH [cytosol] + HCO3- [cytosol] + prostaglandin F2beta [extracellular] → GSH [extracellular] + HCO3- [extracellular] + prostaglandin F2beta [cytosol]
   Genes: SLCO2A1

2110. (reversible) (MAR06237_REV)
   GSH [extracellular] + HCO3- [extracellular] + prostaglandin F2beta [cytosol] → GSH [cytosol] + HCO3- [cytosol] + prostaglandin F2beta [extracellular]
   Genes: SLCO2A1

2111. MAR06238
   GSH [cytosol] + HCO3- [cytosol] + prostaglandin G2 [extracellular] → GSH [extracellular] + HCO3- [extracellular] + prostaglandin G2 [cytosol]
   Genes: SLCO2A1

2112. (reversible) (MAR06238_REV)
   GSH [extracellular] + HCO3- [extracellular] + prostaglandin G2 [cytosol] → GSH [cytosol] + HCO3- [cytosol] + prostaglandin G2 [extracellular]
   Genes: SLCO2A1

2113. MAR06239
   GSH [cytosol] + HCO3- [cytosol] + prostaglandin H2 [extracellular] → GSH [extracellular] + HCO3- [extracellular] + prostaglandin H2 [cytosol]
   Genes: SLCO2A1

2114. (reversible) (MAR06239_REV)
   GSH [extracellular] + HCO3- [extracellular] + prostaglandin H2 [cytosol] → GSH [cytosol] + HCO3- [cytosol] + prostaglandin H2 [extracellular]
   Genes: SLCO2A1

2115. MAR06240
   GSH [cytosol] + HCO3- [cytosol] + prostaglandin I2 [extracellular] → GSH [extracellular] + HCO3- [extracellular] + prostaglandin I2 [cytosol]
   Genes: SLCO2A1

2116. (reversible) (MAR06240_REV)
   GSH [extracellular] + HCO3- [extracellular] + prostaglandin I2 [cytosol] → GSH [cytosol] + HCO3- [cytosol] + prostaglandin I2 [extracellular]
   Genes: SLCO2A1

2117. MAR08769_EXP_1, EC 2.3.2.2
   alanine [cytosol] + GSH [cytosol] → (5-L-glutamyl)-L-amino acid [extracellular] + cys-gly [extracellular]
   Genes: GGT5

2118. MAR08770_EXP_1, EC 2.3.2.4
   (5-L-glutamyl)-L-amino acid [extracellular] → 5-oxoproline [cytosol] + alanine [cytosol]
   Genes: GGCT

2119. Transport of 5-Oxoprolinate (reversible) (MAR09005_REV)
   5-oxoproline [cytosol] + 2 Na+ [cytosol] → 5-oxoproline [extracellular] + 2 Na+ [extracellular]

2120. Transport of 5-Oxoprolinate (MAR09005)
   5-oxoproline [extracellular] + 2 Na+ [extracellular] → 5-oxoproline [cytosol] + 2 Na+ [cytosol]

2121. L-Alanine Reversible Transport via Proton Symport, Lysosomal (reversible) (MAR00066_REV)
   alanine [cytosol] + H+ [cytosol] → alanine [lysosome] + H+ [lysosome]
   Genes: SLC36A1

2122. L-Alanine Reversible Transport via Proton Symport, Lysosomal (MAR00066)
   alanine [lysosome] + H+ [lysosome] → alanine [cytosol] + H+ [cytosol]
   Genes: SLC36A1

2123. MAR04790
   alanine [cytosol] ⇌ alanine [peroxisome]

2124. MAR05113
   alanine [cytosol] → alanine [mitochondria]
   Genes: SFXN1

2125. MAR05458_EXP_1
   alanine [cytosol] + glycine [extracellular] → alanine [extracellular] + glycine [cytosol]
   Genes: SLC7A5

2126. MAR05077
   alanine [extracellular] → alanine [cytosol]
   Genes: (SLC7A8 and SLC3A2) or SLC7A2 or SLC7A5 or SLC36A1 or SLC7A10 or SLC7A1 or SLC43A1 or SLC7A7 or SLC7A3 or SLC43A2

2127. MAR05458_EXP_2
   alanine [cytosol] + glycine [extracellular] → alanine [extracellular] + glycine [cytosol]
   Genes: SLC7A10

2128. MAR05305_EXP_1
   alanine [extracellular] + Na+ [extracellular] → alanine [cytosol] + Na+ [cytosol]
   Genes: SLC7A2

2129. MAR05458_EXP_3
   alanine [cytosol] + glycine [extracellular] → alanine [extracellular] + glycine [cytosol]
   Genes: SLC3A2

2130. MAR05305_EXP_10
   alanine [extracellular] + Na+ [extracellular] → alanine [cytosol] + Na+ [cytosol]
   Genes: SLC6A19

2131. MAR05473_EXP_1
   alanine [cytosol] + glutamine [extracellular] → alanine [extracellular] + glutamine [cytosol]
   Genes: SLC7A5

2132. MAR05305_EXP_2
   alanine [extracellular] + Na+ [extracellular] → alanine [cytosol] + Na+ [cytosol]
   Genes: SLC6A15

2133. MAR05473_EXP_2
   alanine [cytosol] + glutamine [extracellular] → alanine [extracellular] + glutamine [cytosol]
   Genes: SLC7A10

2134. MAR05305_EXP_3
   alanine [extracellular] + Na+ [extracellular] → alanine [cytosol] + Na+ [cytosol]
   Genes: SLC1A5

2135. MAR05473_EXP_3
   alanine [cytosol] + glutamine [extracellular] → alanine [extracellular] + glutamine [cytosol]
   Genes: SLC3A2

2136. MAR05305_EXP_4
   alanine [extracellular] + Na+ [extracellular] → alanine [cytosol] + Na+ [cytosol]
   Genes: SLC38A1

2137. MAR05474
   alanine [cytosol] + serine [extracellular] → alanine [extracellular] + serine [cytosol]
   Genes: SLC7A5

2138. MAR05305_EXP_5
   alanine [extracellular] + Na+ [extracellular] → alanine [cytosol] + Na+ [cytosol]
   Genes: SLC1A4

2139. MAR05475
   alanine [cytosol] + methionine [extracellular] → alanine [extracellular] + methionine [cytosol]
   Genes: SLC7A5

2140. MAR05305_EXP_6
   alanine [extracellular] + Na+ [extracellular] → alanine [cytosol] + Na+ [cytosol]
   Genes: SLC38A2

2141. MAR05476
   alanine [cytosol] + tryptophan [extracellular] → alanine [extracellular] + tryptophan [cytosol]
   Genes: SLC7A5

2142. MAR05305_EXP_7
   alanine [extracellular] + Na+ [extracellular] → alanine [cytosol] + Na+ [cytosol]
   Genes: SLC38A4

2143. MAR05477
   alanine [cytosol] + phenylalanine [extracellular] → alanine [extracellular] + phenylalanine [cytosol]
   Genes: SLC7A5

2144. MAR05305_EXP_8
   alanine [extracellular] + Na+ [extracellular] → alanine [cytosol] + Na+ [cytosol]
   Genes: SLC7A1

2145. MAR05478
   alanine [cytosol] + tyrosine [extracellular] → alanine [extracellular] + tyrosine [cytosol]
   Genes: SLC7A5

2146. MAR05305_EXP_9
   alanine [extracellular] + Na+ [extracellular] → alanine [cytosol] + Na+ [cytosol]
   Genes: SLC7A3

2147. MAR05479
   alanine [cytosol] + cysteine [extracellular] → alanine [extracellular] + cysteine [cytosol]
   Genes: SLC7A5

2148. MAR05307_EXP_1
   alanine [extracellular] + H+ [cytosol] + 2 Na+ [extracellular] → alanine [cytosol] + H+ [extracellular] + 2 Na+ [cytosol]
   Genes: SLC38A5

2149. MAR05480
   alanine [cytosol] + leucine [extracellular] → alanine [extracellular] + leucine [cytosol]
   Genes: SLC7A5

2150. MAR05307_EXP_2
   alanine [extracellular] + H+ [cytosol] + 2 Na+ [extracellular] → alanine [cytosol] + H+ [extracellular] + 2 Na+ [cytosol]
   Genes: SLC38A3

2151. MAR05481
   alanine [cytosol] + proline [extracellular] → alanine [extracellular] + proline [cytosol]
   Genes: SLC7A5

2152. (reversible) (MAR05458_REV_EXP_1)
   alanine [extracellular] + glycine [cytosol] → alanine [cytosol] + glycine [extracellular]
   Genes: SLC7A5

2153. MAR05482
   alanine [cytosol] + asparagine [extracellular] → alanine [extracellular] + asparagine [cytosol]
   Genes: SLC7A5

2154. (reversible) (MAR05458_REV_EXP_2)
   alanine [extracellular] + glycine [cytosol] → alanine [cytosol] + glycine [extracellular]
   Genes: SLC7A10

2155. MAR05483
   alanine [cytosol] + valine [extracellular] → alanine [extracellular] + valine [cytosol]
   Genes: SLC7A5

2156. (reversible) (MAR05458_REV_EXP_3)
   alanine [extracellular] + glycine [cytosol] → alanine [cytosol] + glycine [extracellular]
   Genes: SLC3A2

2157. MAR05484
   alanine [cytosol] + threonine [extracellular] → alanine [extracellular] + threonine [cytosol]
   Genes: SLC7A5

2158. (reversible) (MAR05473_REV_EXP_1)
   alanine [extracellular] + glutamine [cytosol] → alanine [cytosol] + glutamine [extracellular]
   Genes: SLC7A5

2159. MAR05485
   alanine [cytosol] + homoserine [extracellular] → alanine [extracellular] + homoserine [cytosol]
   Genes: SLC7A5

2160. (reversible) (MAR05473_REV_EXP_2)
   alanine [extracellular] + glutamine [cytosol] → alanine [cytosol] + glutamine [extracellular]
   Genes: SLC7A10

2161. MAR05486
   alanine [cytosol] + isoleucine [extracellular] → alanine [extracellular] + isoleucine [cytosol]
   Genes: SLC7A5

2162. (reversible) (MAR05473_REV_EXP_3)
   alanine [extracellular] + glutamine [cytosol] → alanine [cytosol] + glutamine [extracellular]
   Genes: SLC3A2

2163. MAR05587_EXP_1
   alanine [cytosol] + glycine [extracellular] + Na+ [extracellular] → alanine [extracellular] + glycine [cytosol] + Na+ [cytosol]
   Genes: SLC7A6

2164. (reversible) (MAR05474_REV)
   alanine [extracellular] + serine [cytosol] → alanine [cytosol] + serine [extracellular]
   Genes: SLC7A5

2165. MAR05587_EXP_2
   alanine [cytosol] + glycine [extracellular] + Na+ [extracellular] → alanine [extracellular] + glycine [cytosol] + Na+ [cytosol]
   Genes: SLC7A5

2166. (reversible) (MAR05475_REV)
   alanine [extracellular] + methionine [cytosol] → alanine [cytosol] + methionine [extracellular]
   Genes: SLC7A5

2167. MAR05618_EXP_1
   alanine [cytosol] + glutamine [extracellular] + Na+ [extracellular] → alanine [extracellular] + glutamine [cytosol] + Na+ [cytosol]
   Genes: SLC7A6

2168. (reversible) (MAR05476_REV)
   alanine [extracellular] + tryptophan [cytosol] → alanine [cytosol] + tryptophan [extracellular]
   Genes: SLC7A5

2169. MAR05618_EXP_2
   alanine [cytosol] + glutamine [extracellular] + Na+ [extracellular] → alanine [extracellular] + glutamine [cytosol] + Na+ [cytosol]
   Genes: SLC1A5

2170. (reversible) (MAR05477_REV)
   alanine [extracellular] + phenylalanine [cytosol] → alanine [cytosol] + phenylalanine [extracellular]
   Genes: SLC7A5

2171. MAR05633_EXP_1
   alanine [cytosol] + Na+ [extracellular] + serine [extracellular] → alanine [extracellular] + Na+ [cytosol] + serine [cytosol]
   Genes: SLC7A6

2172. (reversible) (MAR05478_REV)
   alanine [extracellular] + tyrosine [cytosol] → alanine [cytosol] + tyrosine [extracellular]
   Genes: SLC7A5

2173. MAR05633_EXP_2
   alanine [cytosol] + Na+ [extracellular] + serine [extracellular] → alanine [extracellular] + Na+ [cytosol] + serine [cytosol]
   Genes: SLC1A5

2174. (reversible) (MAR05479_REV)
   alanine [extracellular] + cysteine [cytosol] → alanine [cytosol] + cysteine [extracellular]
   Genes: SLC7A5

2175. MAR05633_EXP_3
   alanine [cytosol] + Na+ [extracellular] + serine [extracellular] → alanine [extracellular] + Na+ [cytosol] + serine [cytosol]
   Genes: SLC1A4

2176. (reversible) (MAR05480_REV)
   alanine [extracellular] + leucine [cytosol] → alanine [cytosol] + leucine [extracellular]
   Genes: SLC7A5

2177. MAR05648_EXP_1
   alanine [cytosol] + methionine [extracellular] + Na+ [extracellular] → alanine [extracellular] + methionine [cytosol] + Na+ [cytosol]
   Genes: SLC7A6

2178. (reversible) (MAR05481_REV)
   alanine [extracellular] + proline [cytosol] → alanine [cytosol] + proline [extracellular]
   Genes: SLC7A5

2179. MAR05648_EXP_2
   alanine [cytosol] + methionine [extracellular] + Na+ [extracellular] → alanine [extracellular] + methionine [cytosol] + Na+ [cytosol]
   Genes: SLC7A5

2180. (reversible) (MAR05482_REV)
   alanine [extracellular] + asparagine [cytosol] → alanine [cytosol] + asparagine [extracellular]
   Genes: SLC7A5

2181. MAR05663_EXP_1
   alanine [cytosol] + Na+ [extracellular] + tryptophan [extracellular] → alanine [extracellular] + Na+ [cytosol] + tryptophan [cytosol]
   Genes: SLC7A6

2182. (reversible) (MAR05483_REV)
   alanine [extracellular] + valine [cytosol] → alanine [cytosol] + valine [extracellular]
   Genes: SLC7A5

2183. MAR05663_EXP_2
   alanine [cytosol] + Na+ [extracellular] + tryptophan [extracellular] → alanine [extracellular] + Na+ [cytosol] + tryptophan [cytosol]
   Genes: SLC7A5

2184. (reversible) (MAR05484_REV)
   alanine [extracellular] + threonine [cytosol] → alanine [cytosol] + threonine [extracellular]
   Genes: SLC7A5

2185. MAR05678
   alanine [cytosol] + Na+ [extracellular] + phenylalanine [extracellular] → alanine [extracellular] + Na+ [cytosol] + phenylalanine [cytosol]
   Genes: SLC7A6

2186. (reversible) (MAR05485_REV)
   alanine [extracellular] + homoserine [cytosol] → alanine [cytosol] + homoserine [extracellular]
   Genes: SLC7A5

2187. MAR05693
   alanine [cytosol] + Na+ [extracellular] + tyrosine [extracellular] → alanine [extracellular] + Na+ [cytosol] + tyrosine [cytosol]
   Genes: SLC7A6

2188. (reversible) (MAR05486_REV)
   alanine [extracellular] + isoleucine [cytosol] → alanine [cytosol] + isoleucine [extracellular]
   Genes: SLC7A5

2189. MAR05708_EXP_1
   alanine [cytosol] + cysteine [extracellular] + Na+ [extracellular] → alanine [extracellular] + cysteine [cytosol] + Na+ [cytosol]
   Genes: SLC7A6

2190. MAR05602_EXP_1
   alanine [extracellular] + glycine [cytosol] + Na+ [extracellular] → alanine [cytosol] + glycine [extracellular] + Na+ [cytosol]
   Genes: SLC7A6

2191. MAR05708_EXP_2
   alanine [cytosol] + cysteine [extracellular] + Na+ [extracellular] → alanine [extracellular] + cysteine [cytosol] + Na+ [cytosol]
   Genes: SLC1A5

2192. MAR05602_EXP_2
   alanine [extracellular] + glycine [cytosol] + Na+ [extracellular] → alanine [cytosol] + glycine [extracellular] + Na+ [cytosol]
   Genes: SLC7A5

2193. MAR05708_EXP_3
   alanine [cytosol] + cysteine [extracellular] + Na+ [extracellular] → alanine [extracellular] + cysteine [cytosol] + Na+ [cytosol]
   Genes: SLC1A4

2194. MAR05603_EXP_1
   alanine [extracellular] + glutamine [cytosol] + Na+ [extracellular] → alanine [cytosol] + glutamine [extracellular] + Na+ [cytosol]
   Genes: SLC7A6

2195. MAR05723
   alanine [cytosol] + leucine [extracellular] + Na+ [extracellular] → alanine [extracellular] + leucine [cytosol] + Na+ [cytosol]
   Genes: SLC7A6

2196. MAR05603_EXP_2
   alanine [extracellular] + glutamine [cytosol] + Na+ [extracellular] → alanine [cytosol] + glutamine [extracellular] + Na+ [cytosol]
   Genes: SLC1A5

2197. MAR05738
   alanine [cytosol] + Na+ [extracellular] + proline [extracellular] → alanine [extracellular] + Na+ [cytosol] + proline [cytosol]
   Genes: SLC7A6

2198. MAR05604_EXP_1
   alanine [extracellular] + Na+ [extracellular] + serine [cytosol] → alanine [cytosol] + Na+ [cytosol] + serine [extracellular]
   Genes: SLC7A6

2199. MAR05753_EXP_1
   alanine [cytosol] + asparagine [extracellular] + Na+ [extracellular] → alanine [extracellular] + asparagine [cytosol] + Na+ [cytosol]
   Genes: SLC7A6

2200. MAR05604_EXP_2
   alanine [extracellular] + Na+ [extracellular] + serine [cytosol] → alanine [cytosol] + Na+ [cytosol] + serine [extracellular]
   Genes: SLC1A5

2201. MAR05753_EXP_2
   alanine [cytosol] + asparagine [extracellular] + Na+ [extracellular] → alanine [extracellular] + asparagine [cytosol] + Na+ [cytosol]
   Genes: SLC1A5

2202. MAR05604_EXP_3
   alanine [extracellular] + Na+ [extracellular] + serine [cytosol] → alanine [cytosol] + Na+ [cytosol] + serine [extracellular]
   Genes: SLC1A4

2203. MAR05768
   alanine [cytosol] + Na+ [extracellular] + valine [extracellular] → alanine [extracellular] + Na+ [cytosol] + valine [cytosol]
   Genes: SLC7A6

2204. MAR05605_EXP_1
   alanine [extracellular] + methionine [cytosol] + Na+ [extracellular] → alanine [cytosol] + methionine [extracellular] + Na+ [cytosol]
   Genes: SLC7A6

2205. MAR05783_EXP_1
   alanine [cytosol] + Na+ [extracellular] + threonine [extracellular] → alanine [extracellular] + Na+ [cytosol] + threonine [cytosol]
   Genes: SLC7A6

2206. MAR05605_EXP_2
   alanine [extracellular] + methionine [cytosol] + Na+ [extracellular] → alanine [cytosol] + methionine [extracellular] + Na+ [cytosol]
   Genes: SLC7A5

2207. MAR05783_EXP_2
   alanine [cytosol] + Na+ [extracellular] + threonine [extracellular] → alanine [extracellular] + Na+ [cytosol] + threonine [cytosol]
   Genes: SLC1A5

2208. MAR05606_EXP_1
   alanine [extracellular] + Na+ [extracellular] + tryptophan [cytosol] → alanine [cytosol] + Na+ [cytosol] + tryptophan [extracellular]
   Genes: SLC7A6

2209. MAR05783_EXP_3
   alanine [cytosol] + Na+ [extracellular] + threonine [extracellular] → alanine [extracellular] + Na+ [cytosol] + threonine [cytosol]
   Genes: SLC1A4

2210. MAR05606_EXP_2
   alanine [extracellular] + Na+ [extracellular] + tryptophan [cytosol] → alanine [cytosol] + Na+ [cytosol] + tryptophan [extracellular]
   Genes: SLC7A5

2211. MAR05798
   alanine [cytosol] + homoserine [extracellular] + Na+ [extracellular] → alanine [extracellular] + homoserine [cytosol] + Na+ [cytosol]
   Genes: SLC7A6

2212. MAR05607_EXP_1
   alanine [extracellular] + Na+ [extracellular] + phenylalanine [cytosol] → alanine [cytosol] + Na+ [cytosol] + phenylalanine [extracellular]
   Genes: SLC7A6

2213. MAR05813
   alanine [cytosol] + isoleucine [extracellular] + Na+ [extracellular] → alanine [extracellular] + isoleucine [cytosol] + Na+ [cytosol]
   Genes: SLC7A6

2214. MAR05607_EXP_2
   alanine [extracellular] + Na+ [extracellular] + phenylalanine [cytosol] → alanine [cytosol] + Na+ [cytosol] + phenylalanine [extracellular]
   Genes: SLC7A5

2215. MAR05908
   alanine [cytosol] + lysine [extracellular] → alanine [extracellular] + lysine [cytosol]
   Genes: SLC7A9 and SLC7A6 and SLC3A1

2216. MAR05608_EXP_1
   alanine [extracellular] + Na+ [extracellular] + tyrosine [cytosol] → alanine [cytosol] + Na+ [cytosol] + tyrosine [extracellular]
   Genes: SLC7A6

2217. MAR05924
   alanine [cytosol] + arginine [extracellular] → alanine [extracellular] + arginine [cytosol]
   Genes: SLC7A9 and SLC7A6 and SLC3A1

2218. MAR05608_EXP_2
   alanine [extracellular] + Na+ [extracellular] + tyrosine [cytosol] → alanine [cytosol] + Na+ [cytosol] + tyrosine [extracellular]
   Genes: SLC7A5

2219. MAR05940
   alanine [cytosol] + ornithine [extracellular] → alanine [extracellular] + ornithine [cytosol]
   Genes: SLC7A9 and SLC7A6 and SLC3A1

2220. MAR05609_EXP_1
   alanine [extracellular] + cysteine [cytosol] + Na+ [extracellular] → alanine [cytosol] + cysteine [extracellular] + Na+ [cytosol]
   Genes: SLC7A6

2221. MAR05956
   alanine [cytosol] + histidine [extracellular] → alanine [extracellular] + histidine [cytosol]
   Genes: SLC7A9 and SLC7A6 and SLC3A1

2222. MAR05609_EXP_2
   alanine [extracellular] + cysteine [cytosol] + Na+ [extracellular] → alanine [cytosol] + cysteine [extracellular] + Na+ [cytosol]
   Genes: SLC1A5

2223. MAR05972
   alanine [cytosol] + citrulline [extracellular] → alanine [extracellular] + citrulline [cytosol]
   Genes: SLC7A9 and SLC7A6 and SLC3A1

2224. MAR05609_EXP_3
   alanine [extracellular] + cysteine [cytosol] + Na+ [extracellular] → alanine [cytosol] + cysteine [extracellular] + Na+ [cytosol]
   Genes: SLC1A4

2225. Transport of L-Cystine (L-Alanine antiport) by B0, +At Transporter (MAR06891)
   alanine [cytosol] + cystine [extracellular] → alanine [extracellular] + cystine [cytosol]
   Genes: SLC7A9 and SLC3A1

2226. MAR05610_EXP_1
   alanine [extracellular] + leucine [cytosol] + Na+ [extracellular] → alanine [cytosol] + leucine [extracellular] + Na+ [cytosol]
   Genes: SLC7A6

2227. MAR08769_EXP_2, EC 2.3.2.2
   alanine [cytosol] + GSH [cytosol] → (5-L-glutamyl)-L-amino acid [extracellular] + cys-gly [extracellular]
   Genes: GGT1

2228. MAR08770_EXP_2, EC 2.3.2.4
   (5-L-glutamyl)-L-amino acid [extracellular] → 5-oxoproline [cytosol] + alanine [cytosol]
   Genes: GGACT

2229. MAR08769_EXP_3, EC 2.3.2.2
   alanine [cytosol] + GSH [cytosol] → (5-L-glutamyl)-L-amino acid [extracellular] + cys-gly [extracellular]
   Genes: GGTLC2

2230. MAR07680_EXP_1
   cys-gly [extracellular] + 2 H+ [extracellular] → cys-gly [cytosol] + 2 H+ [cytosol]
   Genes: SLC15A1

2231. MAR07680_EXP_2
   cys-gly [extracellular] + 2 H+ [extracellular] → cys-gly [cytosol] + 2 H+ [cytosol]
   Genes: SLC15A2

2232. MAR08769_EXP_4, EC 2.3.2.2
   alanine [cytosol] + GSH [cytosol] → (5-L-glutamyl)-L-amino acid [extracellular] + cys-gly [extracellular]
   Genes: GGT7

2233. MAR08769_EXP_5, EC 2.3.2.2
   alanine [cytosol] + GSH [cytosol] → (5-L-glutamyl)-L-amino acid [extracellular] + cys-gly [extracellular]
   Genes: GGTLC1

2234. MAR08769_EXP_6, EC 2.3.2.2
   alanine [cytosol] + GSH [cytosol] → (5-L-glutamyl)-L-amino acid [extracellular] + cys-gly [extracellular]
   Genes: GGT6

2235. MAR05085
   leucine [cytosol] ⇌ leucine [extracellular]
   Genes: (SLC7A8 and SLC3A2) or SLC7A2 or SLC7A5 or SLC36A1 or SLC7A1 or SLC43A1 or SLC7A7 or SLC7A3 or SLC43A2

2236. MAR05315_EXP_1
   leucine [extracellular] + Na+ [extracellular] → leucine [cytosol] + Na+ [cytosol]
   Genes: SLC7A2

2237. Transport of L-Leucine, Mitochondrial (MAR01480), EC 1.1.1.28
   leucine [cytosol] ⇌ leucine [mitochondria]

2238. MAR05109
   H+ [inner mitochondria] + leucine [cytosol] → H+ [mitochondria] + leucine [mitochondria]

2239. (reversible) (MAR05466_REV)
   glycine [extracellular] + leucine [cytosol] → glycine [cytosol] + leucine [extracellular]
   Genes: SLC7A5

2240. Transport of Glycine   via Proton Symport, Reversible, Lysosomal (reversible) (MAR01386_REV), EC 2.7.1.31
   glycine [cytosol] + H+ [cytosol] → glycine [lysosome] + H+ [lysosome]
   Genes: SLC36A1

2241. Transport of Glycine   via Proton Symport, Reversible, Lysosomal (MAR01386), EC 2.7.1.31
   glycine [lysosome] + H+ [lysosome] → glycine [cytosol] + H+ [cytosol]
   Genes: SLC36A1

2242. Secretion of Glycine  via Secretory Vesicle (ATP Driven) (MAR01396)
   ATP [cytosol] + glycine [cytosol] + H2O [cytosol] → ADP [cytosol] + glycine [extracellular] + H+ [cytosol] + Pi [cytosol]
   Genes: SLC32A1

2243. MAR05076
   glycine [extracellular] → glycine [cytosol]
   Genes: (SLC7A8 and SLC3A2) or SLC7A2 or SLC7A5 or SLC36A1 or SLC7A10 or SLC7A1 or SLC43A1 or SLC7A7 or SLC6A18 or SLC7A3 or SLC43A2

2244. MAR03848
   glycine [cytosol] ⇌ glycine [peroxisome]

2245. MAR05124
   glycine [cytosol] ⇌ glycine [mitochondria]
   Genes: SLC25A38

2246. MAR08433, EC 1.8.1.4, 2.1.2.10
   [protein]-N6-(lipoyl)lysine [cytosol] + glycine [mitochondria] + H+ [mitochondria] → CO2 [mitochondria] + S-aminomethyldihydrolipoamide [mitochondria]
   Genes: GCSH and GLDC

2247. MAR08434, EC 1.8.1.4, 2.1.2.10
   S-aminomethyldihydrolipoamide [mitochondria] + THF [mitochondria] → [protein]-N6-(dihydrolipoyl)lysine [cytosol] + 5,10-methylene-THF [mitochondria] + H+ [mitochondria] + NH3 [mitochondria]
   Genes: GCSH and AMT

2248. MAR03950
   5,10-methylene-THF [cytosol] ⇌ 5,10-methylene-THF [mitochondria]

2249. (reversible) (MAR05459_REV)
   glutamine [extracellular] + glycine [cytosol] → glutamine [cytosol] + glycine [extracellular]
   Genes: SLC7A5

2250. L-Glutamine Transport via Electroneutral Transporter (MAR01381)
   glutamine [cytosol] → glutamine [mitochondria]

2251. MAR05102
   glutamine [mitochondria] + H+ [inner mitochondria] → glutamine [cytosol] + H+ [mitochondria]

2252. MAR05078
   glutamine [cytosol] ⇌ glutamine [extracellular]
   Genes: (SLC7A8 and SLC3A2) or SLC7A2 or SLC7A5 or SLC36A1 or SLC7A1 or SLC43A1 or SLC7A7 or SLC7A3 or SLC43A2

2253. MAR05308_EXP_1
   glutamine [extracellular] + Na+ [extracellular] → glutamine [cytosol] + Na+ [cytosol]
   Genes: SLC6A15

2254. MAR05101
   glutamine [cytosol] + H+ [inner mitochondria] → glutamine [mitochondria] + H+ [mitochondria]

2255. MAR05459
   glutamine [cytosol] + glycine [extracellular] → glutamine [extracellular] + glycine [cytosol]
   Genes: SLC7A5

2256. MAR05308_EXP_2
   glutamine [extracellular] + Na+ [extracellular] → glutamine [cytosol] + Na+ [cytosol]
   Genes: SLC1A5

2257. MAR05487_EXP_1
   glutamine [cytosol] + serine [extracellular] → glutamine [extracellular] + serine [cytosol]
   Genes: SLC7A5

2258. MAR05308_EXP_3
   glutamine [extracellular] + Na+ [extracellular] → glutamine [cytosol] + Na+ [cytosol]
   Genes: SLC38A1

2259. MAR05487_EXP_2
   glutamine [cytosol] + serine [extracellular] → glutamine [extracellular] + serine [cytosol]
   Genes: SLC7A10

2260. MAR05308_EXP_4
   glutamine [extracellular] + Na+ [extracellular] → glutamine [cytosol] + Na+ [cytosol]
   Genes: SLC38A2

2261. MAR05487_EXP_3
   glutamine [cytosol] + serine [extracellular] → glutamine [extracellular] + serine [cytosol]
   Genes: SLC3A2

2262. MAR05308_EXP_5
   glutamine [extracellular] + Na+ [extracellular] → glutamine [cytosol] + Na+ [cytosol]
   Genes: SLC38A4

2263. MAR05488
   glutamine [cytosol] + methionine [extracellular] → glutamine [extracellular] + methionine [cytosol]
   Genes: SLC7A5

2264. MAR05308_EXP_6
   glutamine [extracellular] + Na+ [extracellular] → glutamine [cytosol] + Na+ [cytosol]
   Genes: SLC6A19

2265. MAR05489
   glutamine [cytosol] + tryptophan [extracellular] → glutamine [extracellular] + tryptophan [cytosol]
   Genes: SLC7A5

2266. (reversible) (MAR05487_REV_EXP_1)
   glutamine [extracellular] + serine [cytosol] → glutamine [cytosol] + serine [extracellular]
   Genes: SLC7A5

2267. MAR05490
   glutamine [cytosol] + phenylalanine [extracellular] → glutamine [extracellular] + phenylalanine [cytosol]
   Genes: SLC7A5

2268. (reversible) (MAR05487_REV_EXP_2)
   glutamine [extracellular] + serine [cytosol] → glutamine [cytosol] + serine [extracellular]
   Genes: SLC7A10

2269. MAR05491
   glutamine [cytosol] + tyrosine [extracellular] → glutamine [extracellular] + tyrosine [cytosol]
   Genes: SLC7A5

2270. (reversible) (MAR05487_REV_EXP_3)
   glutamine [extracellular] + serine [cytosol] → glutamine [cytosol] + serine [extracellular]
   Genes: SLC3A2

2271. (reversible) (MAR05492_REV_EXP_1)
   cysteine [extracellular] + glutamine [cytosol] → cysteine [cytosol] + glutamine [extracellular]
   Genes: SLC7A10 and SLC3A2

2272. MAR05121
   cysteine [cytosol] → cysteine [mitochondria]

2273. MAR05465_EXP_1
   cysteine [cytosol] + glycine [extracellular] → cysteine [extracellular] + glycine [cytosol]
   Genes: SLC7A8 and SLC3A2

2274. MAR05084
   cysteine [extracellular] → cysteine [cytosol]
   Genes: (SLC7A8 and SLC3A2) or SLC7A2 or SLC7A5 or SLC36A1 or SLC7A10 or SLC7A1 or SLC43A1 or SLC7A7 or SLC7A3 or SLC43A2

2275. MAR05465_EXP_2
   cysteine [cytosol] + glycine [extracellular] → cysteine [extracellular] + glycine [cytosol]
   Genes: SLC7A5

2276. (reversible) (MAR05465_REV_EXP_1)
   cysteine [extracellular] + glycine [cytosol] → cysteine [cytosol] + glycine [extracellular]
   Genes: SLC7A8 and SLC3A2

2277. MAR05492_EXP_1
   cysteine [cytosol] + glutamine [extracellular] → cysteine [extracellular] + glutamine [cytosol]
   Genes: SLC7A10 and SLC3A2

2278. (reversible) (MAR05465_REV_EXP_2)
   cysteine [extracellular] + glycine [cytosol] → cysteine [cytosol] + glycine [extracellular]
   Genes: SLC7A5

2279. MAR05492_EXP_2
   cysteine [cytosol] + glutamine [extracellular] → cysteine [extracellular] + glutamine [cytosol]
   Genes: SLC7A5 and SLC3A2

2280. (reversible) (MAR05492_REV_EXP_2)
   cysteine [extracellular] + glutamine [cytosol] → cysteine [cytosol] + glutamine [extracellular]
   Genes: SLC7A5 and SLC3A2

2281. MAR05504
   cysteine [cytosol] + serine [extracellular] → cysteine [extracellular] + serine [cytosol]
   Genes: SLC7A5

2282. (reversible) (MAR05504_REV)
   cysteine [extracellular] + serine [cytosol] → cysteine [cytosol] + serine [extracellular]
   Genes: SLC7A5

2283. MAR05515
   cysteine [cytosol] + methionine [extracellular] → cysteine [extracellular] + methionine [cytosol]
   Genes: SLC7A5

2284. (reversible) (MAR05515_REV)
   cysteine [extracellular] + methionine [cytosol] → cysteine [cytosol] + methionine [extracellular]
   Genes: SLC7A5

2285. MAR05525
   cysteine [cytosol] + tryptophan [extracellular] → cysteine [extracellular] + tryptophan [cytosol]
   Genes: SLC7A5

2286. (reversible) (MAR05525_REV)
   cysteine [extracellular] + tryptophan [cytosol] → cysteine [cytosol] + tryptophan [extracellular]
   Genes: SLC7A5

2287. MAR05534_EXP_1
   cysteine [cytosol] + phenylalanine [extracellular] → cysteine [extracellular] + phenylalanine [cytosol]
   Genes: SLC7A5

2288. (reversible) (MAR05534_REV_EXP_1)
   cysteine [extracellular] + phenylalanine [cytosol] → cysteine [cytosol] + phenylalanine [extracellular]
   Genes: SLC7A5

2289. MAR05534_EXP_2
   cysteine [cytosol] + phenylalanine [extracellular] → cysteine [extracellular] + phenylalanine [cytosol]
   Genes: ABCA1

2290. (reversible) (MAR05534_REV_EXP_2)
   cysteine [extracellular] + phenylalanine [cytosol] → cysteine [cytosol] + phenylalanine [extracellular]
   Genes: ABCA1

2291. MAR05542
   cysteine [cytosol] + tyrosine [extracellular] → cysteine [extracellular] + tyrosine [cytosol]
   Genes: SLC7A5

2292. (reversible) (MAR05542_REV)
   cysteine [extracellular] + tyrosine [cytosol] → cysteine [cytosol] + tyrosine [extracellular]
   Genes: SLC7A5

2293. MAR05551
   cysteine [cytosol] + proline [extracellular] → cysteine [extracellular] + proline [cytosol]
   Genes: SLC7A5

2294. MAR05550
   cysteine [extracellular] + leucine [cytosol] → cysteine [cytosol] + leucine [extracellular]
   Genes: SLC7A9 and SLC3A1

2295. (reversible) (MAR05552_REV)
   asparagine [extracellular] + cysteine [cytosol] → asparagine [cytosol] + cysteine [extracellular]
   Genes: SLC7A5

2296. MAR05096
   asparagine [cytosol] → asparagine [mitochondria]

2297. MAR05468
   asparagine [cytosol] + glycine [extracellular] → asparagine [extracellular] + glycine [cytosol]
   Genes: SLC7A5

2298. MAR05088
   asparagine [extracellular] → asparagine [cytosol]
   Genes: (SLC7A8 and SLC3A2) or SLC7A2 or SLC7A5 or SLC36A1 or SLC7A1 or SLC43A1 or SLC7A7 or SLC7A3 or SLC43A2

2299. MAR05495
   asparagine [cytosol] + glutamine [extracellular] → asparagine [extracellular] + glutamine [cytosol]
   Genes: SLC7A5

2300. MAR05311_EXP_1
   asparagine [extracellular] + Na+ [extracellular] → asparagine [cytosol] + Na+ [cytosol]
   Genes: SLC6A15

2301. MAR05507
   asparagine [cytosol] + serine [extracellular] → asparagine [extracellular] + serine [cytosol]
   Genes: SLC7A5

2302. MAR05311_EXP_2
   asparagine [extracellular] + Na+ [extracellular] → asparagine [cytosol] + Na+ [cytosol]
   Genes: SLC38A1

2303. MAR05518
   asparagine [cytosol] + methionine [extracellular] → asparagine [extracellular] + methionine [cytosol]
   Genes: SLC7A5

2304. MAR05311_EXP_3
   asparagine [extracellular] + Na+ [extracellular] → asparagine [cytosol] + Na+ [cytosol]
   Genes: SLC38A2

2305. MAR05528_EXP_1
   asparagine [cytosol] + tryptophan [extracellular] → asparagine [extracellular] + tryptophan [cytosol]
   Genes: SLC7A5

2306. MAR05311_EXP_4
   asparagine [extracellular] + Na+ [extracellular] → asparagine [cytosol] + Na+ [cytosol]
   Genes: SLC38A4

2307. MAR05528_EXP_2
   asparagine [cytosol] + tryptophan [extracellular] → asparagine [extracellular] + tryptophan [cytosol]
   Genes: ABCA1

2308. MAR05313_EXP_1
   asparagine [extracellular] + H+ [cytosol] + 2 Na+ [extracellular] → asparagine [cytosol] + H+ [extracellular] + 2 Na+ [cytosol]
   Genes: SLC38A5

2309. MAR05537_EXP_1
   asparagine [cytosol] + phenylalanine [extracellular] → asparagine [extracellular] + phenylalanine [cytosol]
   Genes: SLC7A5

2310. MAR05313_EXP_2
   asparagine [extracellular] + H+ [cytosol] + 2 Na+ [extracellular] → asparagine [cytosol] + H+ [extracellular] + 2 Na+ [cytosol]
   Genes: SLC38A3

2311. MAR05537_EXP_2
   asparagine [cytosol] + phenylalanine [extracellular] → asparagine [extracellular] + phenylalanine [cytosol]
   Genes: ABCA1

2312. (reversible) (MAR05468_REV)
   asparagine [extracellular] + glycine [cytosol] → asparagine [cytosol] + glycine [extracellular]
   Genes: SLC7A5